Organism: Bos taurus
Category: Metabolite Pathway / Metabolic
Propagated by homology from SMP0033131

Summary:
A triglyceride (TG, triacylglycerol, TAG, or triacylglyceride) is an ester derived from glycerol and three fatty acids. Triglycerides are the main constituents of body fat in humans and other animals, as well as vegetable fat. They are also present in the blood to enable the bidirectional transference of adipose fat and blood glucose from the liver, and are a major component of human skin oils. (Wikipedia) De novo biosynthesis of triglycerides is also known as the phosphatidic acid pathway, and it is mainly associated with the liver and adipose tissue. All membrane-localized enzymes are coloured dark green in the image. First, dihydroxyacetone phosphate (or glycerone phosphate) from glycolysis is used by the cytosolic enzyme glycerol-3-phosphate dehydrogenase [NAD(+)] to synthesize sn-glycerol 3-phosphate. Second, the mitochondrial outer membrane enzyme glycerol-3-phosphate acyltransferase esterifies an acyl-group to the sn-1 position of sn-glycerol 3-phosphate to form 1-acyl-sn-glycerol 3-phosphate (lysophosphatidic acid or LPA). The next three steps are localized to the endoplasmic reticulum membrane. The enzyme 1-acyl-sn-glycerol-3-phosphate acyltransferase converts LPA into phosphatidic acid (1,2-diacyl-sn-glycerol 3-phosphate) by esterifying an acyl-group to the sn-2 position of the glycerol backbone. Next, magnesium-dependent phosphatidate phosphatase catalyzes the conversion of phosphatidic acid into diacylglycerol. Last, the enzyme diacylglycerol O-acyltransferase synthesizes triacylglycerol from diacylglycerol and a fatty acyl-CoA.

Proteins:
Glycerol-3-phosphate dehydrogenase [NAD(+)], cytoplasmic (GPD1, Q5EA88)

Metabolites:
cis-Vaccenoyl-CoA; Coenzyme A; DG(18:1(11Z)/24:1(15Z)/0:0); Dihydroxyacetone phosphate; Eicosadienoyl-CoA; Glycerol 3-phosphate; Hydrogen Ion; LysoPA(18:1(11Z)/0:0); NAD; NADH; Nervonoyl-CoA; PA(18:1(11Z)/24:1(15Z)); Phosphate; TG(18:1(11Z)/24:1(15Z)/20:2(11Z,14Z)); Water

Reactions among these elements:
1. Dihydroxyacetone phosphate + NADH => Glycerol 3-phosphate + NAD; catalyst: Glycerol-3-phosphate dehydrogenase [NAD(+)], cytoplasmic (GPD1)
2. cis-Vaccenoyl-CoA + Glycerol 3-phosphate => Coenzyme A + LysoPA(18:1(11Z)/0:0); catalyst: Glycerol-3-phosphate acyltransferase (GNPAT), glycerol-3-phosphate acyltransferase
3. LysoPA(18:1(11Z)/0:0) + Nervonoyl-CoA => Coenzyme A + PA(18:1(11Z)/24:1(15Z)); catalyst: 1-Acyl-sn-glycerol-3-phosphate acyltransferase (AGPAT1)
4. PA(18:1(11Z)/24:1(15Z)) + Water => DG(18:1(11Z)/24:1(15Z)/0:0) + Phosphate; catalyst: Phosphatidate phosphatase
5. DG(18:1(11Z)/24:1(15Z)/0:0) + Eicosadienoyl-CoA => TG(18:1(11Z)/24:1(15Z)/20:2(11Z,14Z)) + Coenzyme A; catalyst: Diacylglycerol O-acyltransferase

References:
PMID 16305752, PMID 16276094, PMID 11860120, PMID 19393038, PMID 11827942, PMID 12077321

Pathway: De Novo Triacylglycerol Biosynthesis TG(18:1(11Z)/24:1(15Z)/20:2(11Z,14Z)) (SMP0159466)